# ABC transporters - Chlamydia trachomatis A/5291
KEGG pathway ctrx02010
Organism: Chlamydia trachomatis A/5291 (Prokaryotes > Bacteria > Chlamydiota > Chlamydia)
Genes are placed on KEGG's reference pathway by orthology. The organism may not use every step.
Class: Environmental Information Processing > Membrane transport

Interactions and regulation (reference wiring, genes placed by orthology):
  Key: -> activation, -| inhibition, => induced expression, =| repressed expression, --- binding, -+- dissociation, ..> indirect effect, -/- lost interaction, ... state change.
  L-Arginine is linked to A5291_00407 [artJ] (relation type not given)
  Lipoprotein is linked to the complex of A5291_00157 [lolD] + A5291_00156 [lolC_E_F] (relation type not given)
  L-Arginine/L-Lysine/L-Histidine is linked to the complex of A5291_00132 [artQ] + A5291_00133 [artR] (relation type not given)
  Lipopolysaccharide is linked to the complex of A5291_00700 [lptB] + A5291_00903 [lptG] + A5291_00904 [lptF] (relation type not given)
  Oligopeptide is linked to the complex of A5291_00213 [oppF] + A5291_00214 [oppD] + A5291_00212 [oppC] + A5291_00211 [oppB] + A5291_00210 [oppA] (relation type not given)
  Zinc cation is linked to the complex of A5291_00444 [znuC] + A5291_00445 [znuB] + A5291_00443 [znuA] (relation type not given)
  Zinc cation/Manganese/Fe2+ is linked to the complex of A5291_00072 [troB] + A5291_00074 [troD] + A5291_00073 [troC] + A5291_00071 [troA] (relation type not given)
  Biotin is linked to A5291_00382 [bioY] (relation type not given)
  Biotin is linked to A5291_00382 [bioY] (relation type not given)

Genes:
  A5291_00407: putative ABC transporter arginine-biding protein [K09996]
  A5291_00132: amino acid ABC transporter permease [K17077]
  A5291_00133: putative amino-acid ABC transporter ATP-binding protein YecC [K23060; EC 7.4.2.1]
  A5291_00210: oligopeptide ABC transporter substrate-binding protein OppA [K15580]
  A5291_00211: oligopeptide transporter permease [K15581]
  A5291_00212: oligopeptide ABC transporter permease OppC [K15582]
  A5291_00214: dipeptide transporter ATP-binding subunit [K15583]
  A5291_00213: oligopeptide transporter ATP-binding component [K10823]
  A5291_00443: high-affinity zinc transporter periplasmic component [K09815]
  A5291_00445: high-affinity zinc transporter membrane component [K09816]
  A5291_00444: hemin importer ATP-binding subunit [K09817; EC 7.2.2.20]
  A5291_00071: high-affinity zinc transporter periplasmic component [K11707]
  A5291_00073: high-affinity zinc transporter membrane component [K11708]
  A5291_00074: anchored repeat-type ABC transporter, permease subunit [K11709]
  A5291_00072: manganese/iron transporter ATP-binding protein [K11710; EC 7.2.2.5]
  A5291_00382: BioY family protein [K03523]
  A5291_00156: outer membrane-specific lipoprotein transporter subunit LolE [K09808]
  A5291_00157: lipoprotein transporter ATP-binding subunit [K09810; EC 7.6.2.-]
  A5291_00904: putative permeases [K07091]
  A5291_00903: putative permeases [K11720]
  A5291_00700: lipopolysaccharide ABC transporter ATP-binding protein [K06861; EC 7.5.2.5]
